Organism: Saccharomyces cerevisiae S288C
Source: YMDB

## Proteins
Probable 1-acyl-sn-glycerol-3-phosphate acyltransferase (SLC1, YDL052C, P33333); Glycerol-3-phosphate O-acyltransferase 1 (GPT1, YBL011W, P32784); Glycerol-3-phosphate O-acyltransferase 2 (GPT2, YKR067W, P36148); Lysophospholipid acyltransferase (ALE1, YOR175C, Q08548); CDP-diacylglycerol--glycerol-3-phosphate 3-phosphatidyltransferase (PGS1, YCL004W, P25578); Phosphatidate cytidylyltransferase (CDS1, YBR029C, P38221); Cardiolipin synthase (CRD1, YDL142C, Q07560); Lipase 5 (TGL5, YOR081C, Q12043); Lipase 4 (TGL4, YKR089C, P36165); Phosphatidylglycerophosphatase GEP4, mitochondrial (GEP4, YHR100C, P38812); Taz1p (N1NWI7); Cld1p (N1P9W4); Mitochondrial distribution and morphology protein 35 (MDM35, YKL053C-A, O60200); Mitochondrial distribution and morphology protein 10 (MDM10, YAL010C, P18409); Maintenance of mitochondrial morphology protein 1 (MMM1, YLL006W, P41800); Mitochondrial distribution and morphology protein 34 (MDM34, YGL219C, P53083); Phosphatidate cytidylyltransferase, mitochondrial (TAM41, YGR046W, P53230); Protein UPS1, mitochondrial (UPS1, YLR193C, Q05776); Lysophosphatidic acid:oleoyl-CoA acyltransferase 1 (LOA1, YPR139C, Q06508); Mitochondrial distribution and morphology protein 12 (MDM12, YOL009C, Q92328)

## Metabolites
Coenzyme A; Glycerol 3-phosphate; Pyrophosphate; LPA(16:0/0:0); Cytidine triphosphate; Palmityl-CoA; Dihydroxyacetone phosphate; Cytidine monophosphate; NADPH; NADP; hexadec-2-enoyl-CoA; palmitoyl-CoA; hydron; water; phosphate; PA(16:0/16:1(9Z)); CL(14:1(11Z)/18:0/18:1(11Z)/20:0); 1-MLCL(0:0/16:0/16:0/16:0); 2-MLCL(16:0/16:0/16:0/0:0); CDP-DG(14:1(11Z)/18:0); CDP-DG(18:1(11Z)/20:0); PA(14:1(11Z)/18:0); PGP(14:1(11Z)/18:0); PG(14:1(11Z)/18:0); Glycerone phosphate

## Reactions of these enzymes among the pathway's metabolites
1. PA(14:1(11Z)/18:0) + Hydrogen Ion + Cytidine triphosphate => Pyrophosphate + CDP-DG(14:1(11Z)/18:0); enzyme: Phosphatidate cytidylyltransferase (CDS1), Phosphatidate cytidylyltransferase, mitochondrial (TAM41)
2. CDP-DG(14:1(11Z)/18:0) + Glycerol 3-phosphate => PGP(14:1(11Z)/18:0) + Hydrogen Ion + Cytidine monophosphate; enzyme: CDP-diacylglycerol--glycerol-3-phosphate 3-phosphatidyltransferase (PGS1)
3. PGP(14:1(11Z)/18:0) + Water => Phosphate + PG(14:1(11Z)/18:0); enzyme: Phosphatidylglycerophosphatase GEP4, mitochondrial (GEP4)
4. PG(14:1(11Z)/18:0) + CDP-DG(18:1(11Z)/20:0) => Cytidine monophosphate + Hydrogen Ion + CL(14:1(11Z)/18:0/18:1(11Z)/20:0); enzyme: Cardiolipin synthase (CRD1)
5. CL(14:1(11Z)/18:0/18:1(11Z)/20:0) => 1-MLCL(0:0/16:0/16:0/16:0); enzyme: Cld1p (N1P9W4)
6. 2-MLCL(16:0/16:0/16:0/0:0) => CL(14:1(11Z)/18:0/18:1(11Z)/20:0); enzyme: Taz1p (N1NWI7)

Pathway: Cardiolipin Biosynthesis CL(14:1(11Z)/18:0/18:1(11Z)/20:0) (PW010248)